modelSCE_Insulin (edkerk/pcSecYeastSpecies): Reactions with no subsystem (part 47 of 132)
Organism: Saccharomyces cerevisiae S288C
21258 reactions and 874 genes.

9245. YOR149C GPI G6 M8 GLNG Golgi N linked glycosylation II sec Mnn1p Mnn2p Mnn5p complex (YOR149C_GLNG_Golgi_N_linked_glycosylation_II_sec_Mnn1p_Mnn2p_Mnn5p_complex)
   2 GDP-alpha-D-mannose + YOR149C_GPI_G6_M8_GNG_G3 → 2 GDP + YOR149C_GPI_G6_M8_GNG_G4  (Golgi)

9246. YOR149C_GPI_G6_M8_GNG_G4 Mature (YOR149C_Mature)
   YOR149C_GPI_G6_M8_GNG_G4 → YOR149C_GPI_G6_M8_GNG_G4_mature  (Golgi)

9247. YOR161C_degradation_misfolding_c
   YOR161C_misfolding → YOR161C_subunit  (cytoplasm)

9248. r_YOR161C_subunit_degradation
   700 H2O + 700 ATP + YOR161C_subunit → 700 H+ + 700 phosphate + 12 L-glutamate + 18 L-methionine + 47 L-alanine + 15 L-glutamine + 700 ADP + 19 L-aspartate + 39 L-glycine + 21 L-arginine + 27 L-asparagine + 45 L-serine + 12 L-cysteine + 10 L-histidine + 41 L-isoleucine + 25 L-proline + 25 L-threonine + 11 L-tryptophan + 30 L-tyrosine + 46 L-leucine + 16 L-lysine + 43 L-phenylalanine + 38 L-valine  (cytoplasm)

9249. YOR161C M8 GLNG Golgi N linked glycosylation I sec Och1p complex (YOR161C_GLNG_Golgi_N_linked_glycosylation_I_sec_Och1p_complex)
   GDP-alpha-D-mannose + YOR161C_M8 → GDP + YOR161C_M8_GNG_G1  (Golgi)

9250. YOR161C M8 GLNG Golgi N linked glycosylation II sec MPOLI complex (YOR161C_GLNG_Golgi_N_linked_glycosylation_II_sec_MPOLI_complex)
   9 GDP-alpha-D-mannose + YOR161C_M8_GNG_G1 → 9 GDP + YOR161C_M8_GNG_G2  (Golgi)

9251. YOR161C M8 GLNG Golgi N linked glycosylation III sec MPoLII complex (YOR161C_GLNG_Golgi_N_linked_glycosylation_III_sec_MPoLII_complex)
   30 GDP-alpha-D-mannose + YOR161C_M8_GNG_G2 → 30 GDP + YOR161C_M8_GNG_G3  (Golgi)

9252. YOR161C M8 GLNG Golgi N linked glycosylation II sec Mnn1p Mnn2p Mnn5p complex (YOR161C_GLNG_Golgi_N_linked_glycosylation_II_sec_Mnn1p_Mnn2p_Mnn5p_complex)
   GDP-alpha-D-mannose + YOR161C_M8_GNG_G3 → GDP + YOR161C_M8_GNG_G4  (Golgi)

9253. YOR161C_M8_GNG_G4 Mature (YOR161C_Mature)
   YOR161C_M8_GNG_G4 → YOR161C_M8_GNG_G4_mature  (Golgi)

9254. YOR171C ERAD misfold sec Kar2p complex (YOR171C_misfold_ERAD_sec_Kar2p_complex)
   16 H2O + 16 ATP + YOR171C → 16 H+ + 16 phosphate + 16 ADP + YOR171C_misf  (endoplasmic reticulum)

9255. YOR171C_ERAD2B
   YOR171C_misf → YOR171C_misf_G1  (endoplasmic reticulum)

9256. YOR171C_ER no real function3 (YOR171C_ERAD3B)
   YOR171C_misf_G1 → YOR171C_misf_G2  (endoplasmic reticulum)

9257. YOR171C_ER no real function4 (YOR171C_ERAD4B)
   YOR171C_misf_G2 → YOR171C_misf_G3  (endoplasmic reticulum)

9258. YOR171C_GPImisfoldII (YOR171C_ERAD5B)
   YOR171C_misf_G3 → YOR171C_misf_G4  (endoplasmic reticulum)

9259. YOR171C_Survaliancecplx formation of misfoled protein_Yos9p_Hrd3p_Hrd1p_Usa1p_Der1p (YOR171C_ERADL_sec_Cue1p_Ubc6p_Ubc7p_Yos9p_Hrd1p_Hrd3p_Der1p_Usa1p_complex)
   YOR171C_misf_G4 → YOR171C_misf_G5  (endoplasmic reticulum)

9260. YOR171C_cycle_accumulation
   YOR171C_misf → YOR171C_misf2  (endoplasmic reticulum)

9261. YOR171C cycle accumulation sec acc kar2p complex (YOR171C_cycle_accumulation_sec_acc_Kar2p_complex)
   160 H2O + 160 ATP + YOR171C_misf2 → 160 H+ + 160 phosphate + 160 ADP + YOR171C_misfolding_acc  (endoplasmic reticulum)

9262. YOR171C ERAD sec Dsk2p Rad23p Uba1p complex (YOR171C_ERAD7C_sec_Dsk2p_Rad23p_Uba1p_complex)
   YOR171C_misf_G6 → YOR171C_misfolding  (cytoplasm)

9263. YOR171C_degradation_misfolding_c
   YOR171C_misfolding → YOR171C_subunit  (cytoplasm)

9264. r_YOR171C_subunit_degradation
   811 H2O + 811 ATP + YOR171C_subunit → 811 H+ + 811 phosphate + 38 L-glutamate + 14 L-methionine + 28 L-alanine + 15 L-glutamine + 811 ADP + 42 L-aspartate + 33 L-glycine + 21 L-arginine + 43 L-asparagine + 60 L-serine + 12 L-cysteine + 12 L-histidine + 44 L-isoleucine + 37 L-proline + 34 L-threonine + 5 L-tryptophan + 17 L-tyrosine + 61 L-leucine + 52 L-lysine + 24 L-phenylalanine + 33 L-valine  (cytoplasm)

9265. YOR171C_s_COPII_normal_ERGL1A_sec_Sec12p_Sar1p_Sec23p_Sec24p_Erv29p_Bet1p_Bos1p_complex Pre budding complex forming for soluble proteins (YOR171C_COPII_normal_ERGL1A_sec_Sec12p_Sar1p_Sec23p_Sec24p_Erv29p_Bet1p_Bos1p_complex)
   H2O + GTP + YOR171C → H+ + phosphate + GDP + YOR171C_COP_coated  (endoplasmic reticulum)

9266. YOR171C Mature (YOR171C_Mature)
   YOR171C → YOR171C_mature  (Golgi)

9267. YOR175C ERAD misfold sec Kar2p complex (YOR175C_misfold_ERAD_sec_Kar2p_complex)
   16 H2O + 16 ATP + YOR175C → 16 H+ + 16 phosphate + 16 ADP + YOR175C_misf  (endoplasmic reticulum)

9268. YOR175C_ERAD2B
   YOR175C_misf → YOR175C_misf_G1  (endoplasmic reticulum)

9269. YOR175C_ER no real function3 (YOR175C_ERAD3B)
   YOR175C_misf_G1 → YOR175C_misf_G2  (endoplasmic reticulum)

9270. YOR175C_ER no real function4 (YOR175C_ERAD4B)
   YOR175C_misf_G2 → YOR175C_misf_G3  (endoplasmic reticulum)

9271. YOR175C_GPImisfoldII (YOR175C_ERAD5B)
   YOR175C_misf_G3 → YOR175C_misf_G4  (endoplasmic reticulum)

9272. YOR175C sec Cue1p Ubc6p Ubc7p Hrd1p Hrd3p Der1p complex (YOR175C_ERADM_sec_Cue1p_Ubc6p_Ubc7p_Hrd1p_Hrd3p_Der1p_complex)
   YOR175C_misf_G4 → YOR175C_misf_G5  (endoplasmic reticulum)

9273. YOR175C_ERADM2_sec_Cue1p_Ubc6p_Ubc7p_Doa10p_complex
   YOR175C_misf_G4 → YOR175C_misf_G5  (endoplasmic reticulum)

9274. YOR175C_cycle_accumulation
   YOR175C_misf → YOR175C_misf2  (endoplasmic reticulum)

9275. YOR175C cycle accumulation sec acc kar2p complex (YOR175C_cycle_accumulation_sec_acc_Kar2p_complex)
   160 H2O + 160 ATP + YOR175C_misf2 → 160 H+ + 160 phosphate + 160 ADP + YOR175C_misfolding_acc  (endoplasmic reticulum)

9276. YOR175C ERAD sec Dsk2p Rad23p Uba1p complex (YOR175C_ERAD7C_sec_Dsk2p_Rad23p_Uba1p_complex)
   YOR175C_misf_G6 → YOR175C_misfolding  (cytoplasm)

9277. YOR175C_degradation_misfolding_c
   YOR175C_misfolding → YOR175C_subunit  (cytoplasm)

9278. r_YOR175C_subunit_degradation
   804 H2O + 804 ATP + YOR175C_subunit → 804 H+ + 804 phosphate + 35 L-glutamate + 20 L-methionine + 31 L-alanine + 15 L-glutamine + 804 ADP + 23 L-aspartate + 38 L-glycine + 33 L-arginine + 23 L-asparagine + 44 L-serine + 9 L-cysteine + 14 L-histidine + 42 L-isoleucine + 27 L-proline + 34 L-threonine + 14 L-tryptophan + 31 L-tyrosine + 58 L-leucine + 54 L-lysine + 50 L-phenylalanine + 25 L-valine  (cytoplasm)

9279. YOR175C_COPII_TransM_ERGL1B_sec_Sec12p_Sar1p_Sec23p_Sec24p_Bet1p_Bos1p_complex Pre budding complex forming for soluble proteins (YOR175C_COPII_TransM_ERGL1B_sec_Sec12p_Sar1p_Sec23p_Sec24p_Bet1p_Bos1p_complex)
   H2O + GTP + YOR175C → H+ + phosphate + GDP + YOR175C_COP_coated  (endoplasmic reticulum)

9280. YOR175C Mature (YOR175C_Mature)
   YOR175C → YOR175C_mature  (Golgi)

9281. YOR176W folding into m (YOR176W_folding_m)
   YOR176W_peptide → YOR176W_folding  (mitochondrion)

9282. YOR176W Misfolding (YOR176W_misfold_m)
   YOR176W_folding → YOR176W_misfolding  (mitochondrion)

9283. YOR176W Misfolding (YOR176W_degradation_misfolding_m)
   YOR176W_misfolding → YOR176W_subunit  (mitochondrion)

9284. YOR190W_degradation_misfolding_c
   YOR190W_misfolding → YOR190W_subunit  (cytoplasm)

9285. r_YOR190W_subunit_degradation
   551 H2O + 551 ATP + YOR190W_subunit → 551 H+ + 551 phosphate + 32 L-glutamate + 6 L-methionine + 25 L-alanine + 15 L-glutamine + 551 ADP + 28 L-aspartate + 24 L-glycine + 15 L-arginine + 30 L-asparagine + 23 L-serine + 6 L-cysteine + 13 L-histidine + 33 L-isoleucine + 15 L-proline + 20 L-threonine + 14 L-tryptophan + 26 L-tyrosine + 34 L-leucine + 30 L-lysine + 18 L-phenylalanine + 18 L-valine  (cytoplasm)

9286. YOR190W M8 GLNG Golgi N linked glycosylation I sec Och1p complex (YOR190W_GLNG_Golgi_N_linked_glycosylation_I_sec_Och1p_complex)
   GDP-alpha-D-mannose + YOR190W_M8 → GDP + YOR190W_M8_GNG_G1  (Golgi)

9287. YOR190W M8 GLNG Golgi N linked glycosylation II sec MPOLI complex (YOR190W_GLNG_Golgi_N_linked_glycosylation_II_sec_MPOLI_complex)
   9 GDP-alpha-D-mannose + YOR190W_M8_GNG_G1 → 9 GDP + YOR190W_M8_GNG_G2  (Golgi)

9288. YOR190W M8 GLNG Golgi N linked glycosylation III sec MPoLII complex (YOR190W_GLNG_Golgi_N_linked_glycosylation_III_sec_MPoLII_complex)
   30 GDP-alpha-D-mannose + YOR190W_M8_GNG_G2 → 30 GDP + YOR190W_M8_GNG_G3  (Golgi)

9289. YOR190W M8 GLNG Golgi N linked glycosylation II sec Mnn1p Mnn2p Mnn5p complex (YOR190W_GLNG_Golgi_N_linked_glycosylation_II_sec_Mnn1p_Mnn2p_Mnn5p_complex)
   GDP-alpha-D-mannose + YOR190W_M8_GNG_G3 → GDP + YOR190W_M8_GNG_G4  (Golgi)

9290. YOR190W_M8_GNG_G4 Mature (YOR190W_Mature)
   YOR190W_M8_GNG_G4 → YOR190W_M8_GNG_G4_mature  (Golgi)

9291. YOR192C ERAD misfold sec Kar2p complex (YOR192C_misfold_ERAD_sec_Kar2p_complex)
   15 H2O + 15 ATP + YOR192C → 15 H+ + 15 phosphate + 15 ADP + YOR192C_misf  (endoplasmic reticulum)

9292. YOR192C_ERAD2B
   YOR192C_misf → YOR192C_misf_G1  (endoplasmic reticulum)

9293. YOR192C_ER no real function3 (YOR192C_ERAD3B)
   YOR192C_misf_G1 → YOR192C_misf_G2  (endoplasmic reticulum)

9294. YOR192C_ER no real function4 (YOR192C_ERAD4B)
   YOR192C_misf_G2 → YOR192C_misf_G3  (endoplasmic reticulum)

9295. YOR192C_GPImisfoldII (YOR192C_ERAD5B)
   YOR192C_misf_G3 → YOR192C_misf_G4  (endoplasmic reticulum)

9296. YOR192C_Survaliancecplx formation of misfoled protein_Yos9p_Hrd3p_Hrd1p_Usa1p_Der1p (YOR192C_ERADL_sec_Cue1p_Ubc6p_Ubc7p_Yos9p_Hrd1p_Hrd3p_Der1p_Usa1p_complex)
   YOR192C_misf_G4 → YOR192C_misf_G5  (endoplasmic reticulum)

9297. YOR192C_cycle_accumulation
   YOR192C_misf → YOR192C_misf2  (endoplasmic reticulum)

9298. YOR192C cycle accumulation sec acc kar2p complex (YOR192C_cycle_accumulation_sec_acc_Kar2p_complex)
   150 H2O + 150 ATP + YOR192C_misf2 → 150 H+ + 150 phosphate + 150 ADP + YOR192C_misfolding_acc  (endoplasmic reticulum)

9299. YOR192C ERAD sec Dsk2p Rad23p Uba1p complex (YOR192C_ERAD7C_sec_Dsk2p_Rad23p_Uba1p_complex)
   YOR192C_misf_G6 → YOR192C_misfolding  (cytoplasm)

9300. YOR192C_degradation_misfolding_c
   YOR192C_misfolding → YOR192C_subunit  (cytoplasm)

9301. r_YOR192C_subunit_degradation
   778 H2O + 778 ATP + YOR192C_subunit → 778 H+ + 778 phosphate + 22 L-glutamate + 19 L-methionine + 41 L-alanine + 9 L-glutamine + 778 ADP + 20 L-aspartate + 48 L-glycine + 15 L-arginine + 27 L-asparagine + 57 L-serine + 16 L-cysteine + 11 L-histidine + 48 L-isoleucine + 19 L-proline + 41 L-threonine + 20 L-tryptophan + 30 L-tyrosine + 46 L-leucine + 26 L-lysine + 48 L-phenylalanine + 37 L-valine  (cytoplasm)

9302. YOR192C_COPII_TransM_ERGL1B_sec_Sec12p_Sar1p_Sec23p_Sec24p_Bet1p_Bos1p_complex Pre budding complex forming for soluble proteins (YOR192C_COPII_TransM_ERGL1B_sec_Sec12p_Sar1p_Sec23p_Sec24p_Bet1p_Bos1p_complex)
   H2O + GTP + YOR192C → H+ + phosphate + GDP + YOR192C_COP_coated  (endoplasmic reticulum)

9303. YOR192C Mature (YOR192C_Mature)
   YOR192C → YOR192C_mature  (Golgi)

9304. YOR196C folding into m (YOR196C_folding_m)
   YOR196C_peptide → YOR196C_folding  (mitochondrion)

9305. YOR196C Misfolding (YOR196C_misfold_m)
   YOR196C_folding → YOR196C_misfolding  (mitochondrion)

9306. YOR196C Misfolding (YOR196C_degradation_misfolding_m)
   YOR196C_misfolding → YOR196C_subunit  (mitochondrion)

9307. YOR221C folding into m (YOR221C_folding_m)
   YOR221C_peptide → YOR221C_folding  (mitochondrion)

9308. YOR221C Misfolding (YOR221C_misfold_m)
   YOR221C_folding → YOR221C_misfolding  (mitochondrion)

9309. YOR221C Misfolding (YOR221C_degradation_misfolding_m)
   YOR221C_misfolding → YOR221C_subunit  (mitochondrion)

9310. YOR222W folding into m (YOR222W_folding_m)
   YOR222W_peptide → YOR222W_folding  (mitochondrion)

9311. YOR222W Misfolding (YOR222W_misfold_m)
   YOR222W_folding → YOR222W_misfolding  (mitochondrion)

9312. YOR222W Misfolding (YOR222W_degradation_misfolding_m)
   YOR222W_misfolding → YOR222W_subunit  (mitochondrion)

9313. YOR226C folding into m (YOR226C_folding_m)
   YOR226C_peptide → YOR226C_folding  (mitochondrion)

9314. YOR226C Misfolding (YOR226C_misfold_m)
   YOR226C_folding → YOR226C_misfolding  (mitochondrion)

9315. YOR226C Misfolding (YOR226C_degradation_misfolding_m)
   YOR226C_misfolding → YOR226C_subunit  (mitochondrion)

9316. YOR241W folding into m (YOR241W_folding_m)
   YOR241W_peptide → YOR241W_folding  (mitochondrion)

9317. YOR241W Misfolding (YOR241W_misfold_m)
   YOR241W_folding → YOR241W_misfolding  (mitochondrion)

9318. YOR241W Misfolding (YOR241W_degradation_misfolding_m)
   YOR241W_misfolding → YOR241W_subunit  (mitochondrion)

9319. YOR245C ERAD misfold sec Kar2p complex (YOR245C_misfold_ERAD_sec_Kar2p_complex)
   10 H2O + 10 ATP + YOR245C → 10 H+ + 10 phosphate + 10 ADP + YOR245C_misf  (endoplasmic reticulum)

9320. YOR245C_ERAD2B
   YOR245C_misf → YOR245C_misf_G1  (endoplasmic reticulum)

9321. YOR245C_ER no real function3 (YOR245C_ERAD3B)
   YOR245C_misf_G1 → YOR245C_misf_G2  (endoplasmic reticulum)

9322. YOR245C_ER no real function4 (YOR245C_ERAD4B)
   YOR245C_misf_G2 → YOR245C_misf_G3  (endoplasmic reticulum)

9323. YOR245C_GPImisfoldII (YOR245C_ERAD5B)
   YOR245C_misf_G3 → YOR245C_misf_G4  (endoplasmic reticulum)

9324. YOR245C sec Cue1p Ubc6p Ubc7p Hrd1p Hrd3p Der1p complex (YOR245C_ERADM_sec_Cue1p_Ubc6p_Ubc7p_Hrd1p_Hrd3p_Der1p_complex)
   YOR245C_misf_G4 → YOR245C_misf_G5  (endoplasmic reticulum)

9325. YOR245C_ERADM2_sec_Cue1p_Ubc6p_Ubc7p_Doa10p_complex
   YOR245C_misf_G4 → YOR245C_misf_G5  (endoplasmic reticulum)

9326. YOR245C_cycle_accumulation
   YOR245C_misf → YOR245C_misf2  (endoplasmic reticulum)

9327. YOR245C cycle accumulation sec acc kar2p complex (YOR245C_cycle_accumulation_sec_acc_Kar2p_complex)
   100 H2O + 100 ATP + YOR245C_misf2 → 100 H+ + 100 phosphate + 100 ADP + YOR245C_misfolding_acc  (endoplasmic reticulum)

9328. YOR245C ERAD sec Dsk2p Rad23p Uba1p complex (YOR245C_ERAD7C_sec_Dsk2p_Rad23p_Uba1p_complex)
   YOR245C_misf_G6 → YOR245C_misfolding  (cytoplasm)

9329. YOR245C_degradation_misfolding_c
   YOR245C_misfolding → YOR245C_subunit  (cytoplasm)

9330. r_YOR245C_subunit_degradation
   543 H2O + 543 ATP + YOR245C_subunit → 543 H+ + 543 phosphate + 19 L-glutamate + 5 L-methionine + 21 L-alanine + 9 L-glutamine + 543 ADP + 13 L-aspartate + 26 L-glycine + 24 L-arginine + 24 L-asparagine + 30 L-serine + 7 L-cysteine + 7 L-histidine + 32 L-isoleucine + 24 L-proline + 27 L-threonine + 6 L-tryptophan + 21 L-tyrosine + 43 L-leucine + 29 L-lysine + 28 L-phenylalanine + 24 L-valine  (cytoplasm)

9331. YOR245C_COPII_TransM_ERGL1B_sec_Sec12p_Sar1p_Sec23p_Sec24p_Bet1p_Bos1p_complex Pre budding complex forming for soluble proteins (YOR245C_COPII_TransM_ERGL1B_sec_Sec12p_Sar1p_Sec23p_Sec24p_Bet1p_Bos1p_complex)
   H2O + GTP + YOR245C → H+ + phosphate + GDP + YOR245C_COP_coated  (endoplasmic reticulum)

9332. YOR245C Mature (YOR245C_Mature)
   YOR245C → YOR245C_mature  (Golgi)

9333. YOR270C ERAD misfold sec Kar2p complex (YOR270C_misfold_ERAD_sec_Kar2p_complex)
   21 H2O + 21 ATP + YOR270C → 21 H+ + 21 phosphate + 21 ADP + YOR270C_misf  (endoplasmic reticulum)

9334. YOR270C_ERAD2B
   YOR270C_misf → YOR270C_misf_G1  (endoplasmic reticulum)

9335. YOR270C_ER no real function3 (YOR270C_ERAD3B)
   YOR270C_misf_G1 → YOR270C_misf_G2  (endoplasmic reticulum)

9336. YOR270C_ER no real function4 (YOR270C_ERAD4B)
   YOR270C_misf_G2 → YOR270C_misf_G3  (endoplasmic reticulum)

9337. YOR270C_GPImisfoldII (YOR270C_ERAD5B)
   YOR270C_misf_G3 → YOR270C_misf_G4  (endoplasmic reticulum)

9338. YOR270C_Survaliancecplx formation of misfoled protein_Yos9p_Hrd3p_Hrd1p_Usa1p_Der1p (YOR270C_ERADL_sec_Cue1p_Ubc6p_Ubc7p_Yos9p_Hrd1p_Hrd3p_Der1p_Usa1p_complex)
   YOR270C_misf_G4 → YOR270C_misf_G5  (endoplasmic reticulum)

9339. YOR270C_cycle_accumulation
   YOR270C_misf → YOR270C_misf2  (endoplasmic reticulum)

9340. YOR270C cycle accumulation sec acc kar2p complex (YOR270C_cycle_accumulation_sec_acc_Kar2p_complex)
   210 H2O + 210 ATP + YOR270C_misf2 → 210 H+ + 210 phosphate + 210 ADP + YOR270C_misfolding_acc  (endoplasmic reticulum)

9341. YOR270C ERAD sec Dsk2p Rad23p Uba1p complex (YOR270C_ERAD7C_sec_Dsk2p_Rad23p_Uba1p_complex)
   YOR270C_misf_G6 → YOR270C_misfolding  (cytoplasm)

9342. YOR270C_degradation_misfolding_c
   YOR270C_misfolding → YOR270C_subunit  (cytoplasm)

9343. r_YOR270C_subunit_degradation
   1092 H2O + 1092 ATP + YOR270C_subunit → 1092 H+ + 1092 phosphate + 53 L-glutamate + 33 L-methionine + 62 L-alanine + 28 L-glutamine + 1092 ADP + 50 L-aspartate + 50 L-glycine + 31 L-arginine + 32 L-asparagine + 61 L-serine + 7 L-cysteine + 21 L-histidine + 61 L-isoleucine + 23 L-proline + 45 L-threonine + 15 L-tryptophan + 35 L-tyrosine + 87 L-leucine + 45 L-lysine + 53 L-phenylalanine + 49 L-valine  (cytoplasm)

9344. YOR270C_COPII_TransM_ERGL1B_sec_Sec12p_Sar1p_Sec23p_Sec24p_Bet1p_Bos1p_complex Pre budding complex forming for soluble proteins (YOR270C_COPII_TransM_ERGL1B_sec_Sec12p_Sar1p_Sec23p_Sec24p_Bet1p_Bos1p_complex)
   H2O + GTP + YOR270C → H+ + phosphate + GDP + YOR270C_COP_coated  (endoplasmic reticulum)

9345. YOR270C Mature (YOR270C_Mature)
   YOR270C → YOR270C_mature  (Golgi)

9346. YOR273C ERAD misfold sec Kar2p complex (YOR273C_misfold_ERAD_sec_Kar2p_complex)
   17 H2O + 17 ATP + YOR273C → 17 H+ + 17 phosphate + 17 ADP + YOR273C_misf  (endoplasmic reticulum)

9347. YOR273C_ERAD2B
   YOR273C_misf → YOR273C_misf_G1  (endoplasmic reticulum)

9348. YOR273C_ER no real function3 (YOR273C_ERAD3B)
   YOR273C_misf_G1 → YOR273C_misf_G2  (endoplasmic reticulum)

9349. YOR273C_ER no real function4 (YOR273C_ERAD4B)
   YOR273C_misf_G2 → YOR273C_misf_G3  (endoplasmic reticulum)

9350. YOR273C_GPImisfoldII (YOR273C_ERAD5B)
   YOR273C_misf_G3 → YOR273C_misf_G4  (endoplasmic reticulum)

9351. YOR273C_Survaliancecplx formation of misfoled protein_Yos9p_Hrd3p_Hrd1p_Usa1p_Der1p (YOR273C_ERADL_sec_Cue1p_Ubc6p_Ubc7p_Yos9p_Hrd1p_Hrd3p_Der1p_Usa1p_complex)
   YOR273C_misf_G4 → YOR273C_misf_G5  (endoplasmic reticulum)

9352. YOR273C_cycle_accumulation
   YOR273C_misf → YOR273C_misf2  (endoplasmic reticulum)

9353. YOR273C cycle accumulation sec acc kar2p complex (YOR273C_cycle_accumulation_sec_acc_Kar2p_complex)
   170 H2O + 170 ATP + YOR273C_misf2 → 170 H+ + 170 phosphate + 170 ADP + YOR273C_misfolding_acc  (endoplasmic reticulum)

9354. YOR273C ERAD sec Dsk2p Rad23p Uba1p complex (YOR273C_ERAD7C_sec_Dsk2p_Rad23p_Uba1p_complex)
   YOR273C_misf_G6 → YOR273C_misfolding  (cytoplasm)

9355. YOR273C_degradation_misfolding_c
   YOR273C_misfolding → YOR273C_subunit  (cytoplasm)

9356. r_YOR273C_subunit_degradation
   856 H2O + 856 ATP + YOR273C_subunit → 856 H+ + 856 phosphate + 33 L-glutamate + 25 L-methionine + 47 L-alanine + 13 L-glutamine + 856 ADP + 27 L-aspartate + 46 L-glycine + 31 L-arginine + 20 L-asparagine + 56 L-serine + 5 L-cysteine + 9 L-histidine + 38 L-isoleucine + 43 L-proline + 47 L-threonine + 13 L-tryptophan + 22 L-tyrosine + 66 L-leucine + 32 L-lysine + 39 L-phenylalanine + 48 L-valine  (cytoplasm)

9357. YOR273C_COPII_TransM_ERGL1B_sec_Sec12p_Sar1p_Sec23p_Sec24p_Bet1p_Bos1p_complex Pre budding complex forming for soluble proteins (YOR273C_COPII_TransM_ERGL1B_sec_Sec12p_Sar1p_Sec23p_Sec24p_Bet1p_Bos1p_complex)
   H2O + GTP + YOR273C → H+ + phosphate + GDP + YOR273C_COP_coated  (endoplasmic reticulum)

9358. YOR273C Mature (YOR273C_Mature)
   YOR273C → YOR273C_mature  (Golgi)

9359. YOR285W folding into m (YOR285W_folding_m)
   YOR285W_peptide → YOR285W_folding  (mitochondrion)

9360. YOR285W Misfolding (YOR285W_misfold_m)
   YOR285W_folding → YOR285W_misfolding  (mitochondrion)

9361. YOR285W Misfolding (YOR285W_degradation_misfolding_m)
   YOR285W_misfolding → YOR285W_subunit  (mitochondrion)

9362. YOR286W folding into m (YOR286W_folding_m)
   YOR286W_peptide → YOR286W_folding  (mitochondrion)

9363. YOR286W Misfolding (YOR286W_misfold_m)
   YOR286W_folding → YOR286W_misfolding  (mitochondrion)

9364. YOR286W Misfolding (YOR286W_degradation_misfolding_m)
   YOR286W_misfolding → YOR286W_subunit  (mitochondrion)

9365. YOR306C_degradation_misfolding_c
   YOR306C_misfolding → YOR306C_subunit  (cytoplasm)

9366. r_YOR306C_subunit_degradation
   677 H2O + 677 ATP + YOR306C_subunit → 677 H+ + 677 phosphate + 23 L-glutamate + 11 L-methionine + 30 L-alanine + 9 L-glutamine + 677 ADP + 23 L-aspartate + 44 L-glycine + 16 L-arginine + 16 L-asparagine + 52 L-serine + 14 L-cysteine + 10 L-histidine + 41 L-isoleucine + 16 L-proline + 39 L-threonine + 9 L-tryptophan + 23 L-tyrosine + 47 L-leucine + 19 L-lysine + 40 L-phenylalanine + 40 L-valine  (cytoplasm)

9367. YOR306C M8 GLNG Golgi N linked glycosylation I sec Och1p complex (YOR306C_GLNG_Golgi_N_linked_glycosylation_I_sec_Och1p_complex)
   3 GDP-alpha-D-mannose + YOR306C_M8 → 3 GDP + YOR306C_M8_GNG_G1  (Golgi)

9368. YOR306C M8 GLNG Golgi N linked glycosylation II sec MPOLI complex (YOR306C_GLNG_Golgi_N_linked_glycosylation_II_sec_MPOLI_complex)
   27 GDP-alpha-D-mannose + YOR306C_M8_GNG_G1 → 27 GDP + YOR306C_M8_GNG_G2  (Golgi)

9369. YOR306C M8 GLNG Golgi N linked glycosylation III sec MPoLII complex (YOR306C_GLNG_Golgi_N_linked_glycosylation_III_sec_MPoLII_complex)
   90 GDP-alpha-D-mannose + YOR306C_M8_GNG_G2 → 90 GDP + YOR306C_M8_GNG_G3  (Golgi)

9370. YOR306C M8 GLNG Golgi N linked glycosylation II sec Mnn1p Mnn2p Mnn5p complex (YOR306C_GLNG_Golgi_N_linked_glycosylation_II_sec_Mnn1p_Mnn2p_Mnn5p_complex)
   3 GDP-alpha-D-mannose + YOR306C_M8_GNG_G3 → 3 GDP + YOR306C_M8_GNG_G4  (Golgi)

9371. YOR306C_M8_GNG_G4 Mature (YOR306C_Mature)
   YOR306C_M8_GNG_G4 → YOR306C_M8_GNG_G4_mature  (Golgi)

9372. YOR311C_degradation_misfolding_c
   YOR311C_misfolding → YOR311C_subunit  (cytoplasm)

9373. r_YOR311C_subunit_degradation
   377 H2O + 377 ATP + YOR311C_subunit → 377 H+ + 377 phosphate + 12 L-glutamate + 6 L-methionine + 19 L-alanine + 4 L-glutamine + 377 ADP + 11 L-aspartate + 16 L-glycine + 9 L-arginine + 13 L-asparagine + 26 L-serine + 2 L-cysteine + 8 L-histidine + 25 L-isoleucine + 12 L-proline + 19 L-threonine + 8 L-tryptophan + 12 L-tyrosine + 32 L-leucine + 18 L-lysine + 20 L-phenylalanine + 19 L-valine  (cytoplasm)

9374. YOR311C M8 GLNG Golgi N linked glycosylation I sec Och1p complex (YOR311C_GLNG_Golgi_N_linked_glycosylation_I_sec_Och1p_complex)
   3 GDP-alpha-D-mannose + YOR311C_M8 → 3 GDP + YOR311C_M8_GNG_G1  (Golgi)

9375. YOR311C M8 GLNG Golgi N linked glycosylation II sec MPOLI complex (YOR311C_GLNG_Golgi_N_linked_glycosylation_II_sec_MPOLI_complex)
   27 GDP-alpha-D-mannose + YOR311C_M8_GNG_G1 → 27 GDP + YOR311C_M8_GNG_G2  (Golgi)

9376. YOR311C M8 GLNG Golgi N linked glycosylation III sec MPoLII complex (YOR311C_GLNG_Golgi_N_linked_glycosylation_III_sec_MPoLII_complex)
   90 GDP-alpha-D-mannose + YOR311C_M8_GNG_G2 → 90 GDP + YOR311C_M8_GNG_G3  (Golgi)

9377. YOR311C M8 GLNG Golgi N linked glycosylation II sec Mnn1p Mnn2p Mnn5p complex (YOR311C_GLNG_Golgi_N_linked_glycosylation_II_sec_Mnn1p_Mnn2p_Mnn5p_complex)
   3 GDP-alpha-D-mannose + YOR311C_M8_GNG_G3 → 3 GDP + YOR311C_M8_GNG_G4  (Golgi)

9378. YOR311C_M8_GNG_G4 Mature (YOR311C_Mature)
   YOR311C_M8_GNG_G4 → YOR311C_M8_GNG_G4_mature  (Golgi)

9379. YOR316C folding into m (YOR316C_folding_m)
   YOR316C_peptide → YOR316C_folding  (mitochondrion)

9380. YOR316C Misfolding (YOR316C_misfold_m)
   YOR316C_folding → YOR316C_misfolding  (mitochondrion)

9381. YOR316C Misfolding (YOR316C_degradation_misfolding_m)
   YOR316C_misfolding → YOR316C_subunit  (mitochondrion)

9382. YOR321W_degradation_misfolding_c
   YOR321W_misfolding → YOR321W_subunit  (cytoplasm)

9383. r_YOR321W_subunit_degradation
   978 H2O + 978 ATP + YOR321W_subunit → 978 H+ + 978 phosphate + 36 L-glutamate + 23 L-methionine + 42 L-alanine + 17 L-glutamine + 978 ADP + 36 L-aspartate + 50 L-glycine + 31 L-arginine + 28 L-asparagine + 59 L-serine + 11 L-cysteine + 22 L-histidine + 47 L-isoleucine + 35 L-proline + 34 L-threonine + 25 L-tryptophan + 38 L-tyrosine + 78 L-leucine + 35 L-lysine + 49 L-phenylalanine + 58 L-valine  (cytoplasm)

9384. YOR321W M8 GLNG Golgi N linked glycosylation I sec Och1p complex (YOR321W_GLNG_Golgi_N_linked_glycosylation_I_sec_Och1p_complex)
   3 GDP-alpha-D-mannose + YOR321W_M8 → 3 GDP + YOR321W_M8_GNG_G1  (Golgi)

9385. YOR321W M8 GLNG Golgi N linked glycosylation II sec MPOLI complex (YOR321W_GLNG_Golgi_N_linked_glycosylation_II_sec_MPOLI_complex)
   27 GDP-alpha-D-mannose + YOR321W_M8_GNG_G1 → 27 GDP + YOR321W_M8_GNG_G2  (Golgi)

9386. YOR321W M8 GLNG Golgi N linked glycosylation III sec MPoLII complex (YOR321W_GLNG_Golgi_N_linked_glycosylation_III_sec_MPoLII_complex)
   90 GDP-alpha-D-mannose + YOR321W_M8_GNG_G2 → 90 GDP + YOR321W_M8_GNG_G3  (Golgi)

9387. YOR321W M8 GLNG Golgi N linked glycosylation II sec Mnn1p Mnn2p Mnn5p complex (YOR321W_GLNG_Golgi_N_linked_glycosylation_II_sec_Mnn1p_Mnn2p_Mnn5p_complex)
   3 GDP-alpha-D-mannose + YOR321W_M8_GNG_G3 → 3 GDP + YOR321W_M8_GNG_G4  (Golgi)

9388. YOR321W_M8_GNG_G4 Mature (YOR321W_Mature)
   YOR321W_M8_GNG_G4 → YOR321W_M8_GNG_G4_mature  (Golgi)

9389. YOR323C folding into n (YOR323C_folding_n)
   YOR323C_peptide → YOR323C_folding  (nucleus)

9390. YOR323C Misfolding (YOR323C_misfold_n)
   YOR323C_folding → YOR323C_misfolding  (nucleus)

9391. YOR323C Misfolding (YOR323C_degradation_misfolding_n)
   YOR323C_misfolding → YOR323C_subunit  (nucleus)

9392. YOR332W ERAD misfold sec Kar2p complex (YOR332W_misfold_ERAD_sec_Kar2p_complex)
   6 H2O + 6 ATP + YOR332W → 6 H+ + 6 phosphate + 6 ADP + YOR332W_misf  (endoplasmic reticulum)

9393. YOR332W_ERAD2B
   YOR332W_misf → YOR332W_misf_G1  (endoplasmic reticulum)

9394. YOR332W_ER no real function3 (YOR332W_ERAD3B)
   YOR332W_misf_G1 → YOR332W_misf_G2  (endoplasmic reticulum)

9395. YOR332W_ER no real function4 (YOR332W_ERAD4B)
   YOR332W_misf_G2 → YOR332W_misf_G3  (endoplasmic reticulum)

9396. YOR332W_GPImisfoldII (YOR332W_ERAD5B)
   YOR332W_misf_G3 → YOR332W_misf_G4  (endoplasmic reticulum)

9397. YOR332W_Survaliancecplx formation of misfoled protein_Yos9p_Hrd3p_Hrd1p_Usa1p_Der1p (YOR332W_ERADL_sec_Cue1p_Ubc6p_Ubc7p_Yos9p_Hrd1p_Hrd3p_Der1p_Usa1p_complex)
   YOR332W_misf_G4 → YOR332W_misf_G5  (endoplasmic reticulum)

9398. YOR332W_cycle_accumulation
   YOR332W_misf → YOR332W_misf2  (endoplasmic reticulum)

9399. YOR332W cycle accumulation sec acc kar2p complex (YOR332W_cycle_accumulation_sec_acc_Kar2p_complex)
   60 H2O + 60 ATP + YOR332W_misf2 → 60 H+ + 60 phosphate + 60 ADP + YOR332W_misfolding_acc  (endoplasmic reticulum)

9400. YOR332W ERAD sec Dsk2p Rad23p Uba1p complex (YOR332W_ERAD7C_sec_Dsk2p_Rad23p_Uba1p_complex)
   YOR332W_misf_G6 → YOR332W_misfolding  (cytoplasm)

9401. YOR332W_degradation_misfolding_c
   YOR332W_misfolding → YOR332W_subunit  (cytoplasm)

9402. r_YOR332W_subunit_degradation
   302 H2O + 302 ATP + YOR332W_subunit → 302 H+ + 302 phosphate + 28 L-glutamate + 7 L-methionine + 18 L-alanine + 9 L-glutamine + 302 ADP + 13 L-aspartate + 7 L-glycine + 11 L-arginine + 16 L-asparagine + 16 L-serine + 20 L-isoleucine + 6 L-proline + 9 L-threonine + 5 L-tyrosine + 27 L-leucine + 26 L-lysine + 5 L-phenylalanine + 11 L-valine  (cytoplasm)

9403. YOR332W_s_COPII_normal_ERGL1A_sec_Sec12p_Sar1p_Sec23p_Sec24p_Erv29p_Bet1p_Bos1p_complex Pre budding complex forming for soluble proteins (YOR332W_COPII_normal_ERGL1A_sec_Sec12p_Sar1p_Sec23p_Sec24p_Erv29p_Bet1p_Bos1p_complex)
   H2O + GTP + YOR332W → H+ + phosphate + GDP + YOR332W_COP_coated  (endoplasmic reticulum)

9404. YOR332W Mature (YOR332W_Mature)
   YOR332W → YOR332W_mature  (Golgi)

9405. YOR334W folding into m (YOR334W_folding_m)
   YOR334W_peptide → YOR334W_folding  (mitochondrion)

9406. YOR334W Misfolding (YOR334W_misfold_m)
   YOR334W_folding → YOR334W_misfolding  (mitochondrion)

9407. YOR334W Misfolding (YOR334W_degradation_misfolding_m)
   YOR334W_misfolding → YOR334W_subunit  (mitochondrion)

9408. YOR348C_degradation_misfolding_c
   YOR348C_misfolding → YOR348C_subunit  (cytoplasm)

9409. r_YOR348C_subunit_degradation
   815 H2O + 815 ATP + YOR348C_subunit → 815 H+ + 815 phosphate + 22 L-glutamate + 11 L-methionine + 49 L-alanine + 13 L-glutamine + 815 ADP + 26 L-aspartate + 58 L-glycine + 24 L-arginine + 25 L-asparagine + 50 L-serine + 16 L-cysteine + 12 L-histidine + 55 L-isoleucine + 26 L-proline + 37 L-threonine + 18 L-tryptophan + 22 L-tyrosine + 55 L-leucine + 25 L-lysine + 36 L-phenylalanine + 48 L-valine  (cytoplasm)

9410. YOR348C M8 GLNG Golgi N linked glycosylation I sec Och1p complex (YOR348C_GLNG_Golgi_N_linked_glycosylation_I_sec_Och1p_complex)
   2 GDP-alpha-D-mannose + YOR348C_M8 → 2 GDP + YOR348C_M8_GNG_G1  (Golgi)

9411. YOR348C M8 GLNG Golgi N linked glycosylation II sec MPOLI complex (YOR348C_GLNG_Golgi_N_linked_glycosylation_II_sec_MPOLI_complex)
   18 GDP-alpha-D-mannose + YOR348C_M8_GNG_G1 → 18 GDP + YOR348C_M8_GNG_G2  (Golgi)

9412. YOR348C M8 GLNG Golgi N linked glycosylation III sec MPoLII complex (YOR348C_GLNG_Golgi_N_linked_glycosylation_III_sec_MPoLII_complex)
   60 GDP-alpha-D-mannose + YOR348C_M8_GNG_G2 → 60 GDP + YOR348C_M8_GNG_G3  (Golgi)

9413. YOR348C M8 GLNG Golgi N linked glycosylation II sec Mnn1p Mnn2p Mnn5p complex (YOR348C_GLNG_Golgi_N_linked_glycosylation_II_sec_Mnn1p_Mnn2p_Mnn5p_complex)
   2 GDP-alpha-D-mannose + YOR348C_M8_GNG_G3 → 2 GDP + YOR348C_M8_GNG_G4  (Golgi)

9414. YOR348C_M8_GNG_G4 Mature (YOR348C_Mature)
   YOR348C_M8_GNG_G4 → YOR348C_M8_GNG_G4_mature  (Golgi)

9415. YOR374W folding into m (YOR374W_folding_m)
   YOR374W_peptide → YOR374W_folding  (mitochondrion)

9416. YOR374W Misfolding (YOR374W_misfold_m)
   YOR374W_folding → YOR374W_misfolding  (mitochondrion)

9417. YOR374W Misfolding (YOR374W_degradation_misfolding_m)
   YOR374W_misfolding → YOR374W_subunit  (mitochondrion)

9418. YOR375C folding into n (YOR375C_folding_n)
   YOR375C_peptide → YOR375C_folding  (nucleus)

9419. YOR375C Misfolding (YOR375C_misfold_n)
   YOR375C_folding → YOR375C_misfolding  (nucleus)

9420. YOR375C Misfolding (YOR375C_degradation_misfolding_n)
   YOR375C_misfolding → YOR375C_subunit  (nucleus)

9421. YOR377W ERAD misfold sec Kar2p complex (YOR377W_misfold_ERAD_sec_Kar2p_complex)
   13 H2O + 13 ATP + YOR377W → 13 H+ + 13 phosphate + 13 ADP + YOR377W_misf  (endoplasmic reticulum)

9422. YOR377W_ERAD2B
   YOR377W_misf → YOR377W_misf_G1  (endoplasmic reticulum)

9423. YOR377W_ER no real function3 (YOR377W_ERAD3B)
   YOR377W_misf_G1 → YOR377W_misf_G2  (endoplasmic reticulum)

9424. YOR377W_ER no real function4 (YOR377W_ERAD4B)
   YOR377W_misf_G2 → YOR377W_misf_G3  (endoplasmic reticulum)

9425. YOR377W_GPImisfoldII (YOR377W_ERAD5B)
   YOR377W_misf_G3 → YOR377W_misf_G4  (endoplasmic reticulum)

9426. YOR377W_Survaliancecplx formation of misfoled protein_Yos9p_Hrd3p_Hrd1p_Usa1p_Der1p (YOR377W_ERADL_sec_Cue1p_Ubc6p_Ubc7p_Yos9p_Hrd1p_Hrd3p_Der1p_Usa1p_complex)
   YOR377W_misf_G4 → YOR377W_misf_G5  (endoplasmic reticulum)

9427. YOR377W_cycle_accumulation
   YOR377W_misf → YOR377W_misf2  (endoplasmic reticulum)

9428. YOR377W cycle accumulation sec acc kar2p complex (YOR377W_cycle_accumulation_sec_acc_Kar2p_complex)
   130 H2O + 130 ATP + YOR377W_misf2 → 130 H+ + 130 phosphate + 130 ADP + YOR377W_misfolding_acc  (endoplasmic reticulum)

9429. YOR377W ERAD sec Dsk2p Rad23p Uba1p complex (YOR377W_ERAD7C_sec_Dsk2p_Rad23p_Uba1p_complex)
   YOR377W_misf_G6 → YOR377W_misfolding  (cytoplasm)

9430. YOR377W_degradation_misfolding_c
   YOR377W_misfolding → YOR377W_subunit  (cytoplasm)

9431. r_YOR377W_subunit_degradation
   682 H2O + 682 ATP + YOR377W_subunit → 682 H+ + 682 phosphate + 37 L-glutamate + 13 L-methionine + 17 L-alanine + 21 L-glutamine + 682 ADP + 27 L-aspartate + 27 L-glycine + 23 L-arginine + 31 L-asparagine + 34 L-serine + 14 L-cysteine + 17 L-histidine + 36 L-isoleucine + 27 L-proline + 23 L-threonine + 9 L-tryptophan + 23 L-tyrosine + 51 L-leucine + 37 L-lysine + 30 L-phenylalanine + 29 L-valine  (cytoplasm)

9432. YOR377W_s_COPII_normal_ERGL1A_sec_Sec12p_Sar1p_Sec23p_Sec24p_Erv29p_Bet1p_Bos1p_complex Pre budding complex forming for soluble proteins (YOR377W_COPII_normal_ERGL1A_sec_Sec12p_Sar1p_Sec23p_Sec24p_Erv29p_Bet1p_Bos1p_complex)
   H2O + GTP + YOR377W → H+ + phosphate + GDP + YOR377W_COP_coated  (endoplasmic reticulum)

9433. YOR377W Mature (YOR377W_Mature)
   YOR377W → YOR377W_mature  (Golgi)

9434. YOR377W_mature_GLER3_final demand (YOR377W_GLER3_Final_demand)
   YOR377W_mature → YOR377W_folding  (endoplasmic reticulum)

9435. YOR381W_degradation_misfolding_c
   YOR381W_misfolding → YOR381W_subunit  (cytoplasm)

9436. r_YOR381W_subunit_degradation
   898 H2O + 898 ATP + YOR381W_subunit → 898 H+ + 898 phosphate + 37 L-glutamate + 17 L-methionine + 52 L-alanine + 18 L-glutamine + 898 ADP + 27 L-aspartate + 48 L-glycine + 24 L-arginine + 26 L-asparagine + 41 L-serine + 12 L-cysteine + 18 L-histidine + 44 L-isoleucine + 27 L-proline + 38 L-threonine + 11 L-tryptophan + 50 L-tyrosine + 68 L-leucine + 37 L-lysine + 43 L-phenylalanine + 54 L-valine  (cytoplasm)

9437. YOR381W M8 GLNG Golgi N linked glycosylation I sec Och1p complex (YOR381W_GLNG_Golgi_N_linked_glycosylation_I_sec_Och1p_complex)
   4 GDP-alpha-D-mannose + YOR381W_M8 → 4 GDP + YOR381W_M8_GNG_G1  (Golgi)

9438. YOR381W M8 GLNG Golgi N linked glycosylation II sec MPOLI complex (YOR381W_GLNG_Golgi_N_linked_glycosylation_II_sec_MPOLI_complex)
   36 GDP-alpha-D-mannose + YOR381W_M8_GNG_G1 → 36 GDP + YOR381W_M8_GNG_G2  (Golgi)

9439. YOR381W M8 GLNG Golgi N linked glycosylation III sec MPoLII complex (YOR381W_GLNG_Golgi_N_linked_glycosylation_III_sec_MPoLII_complex)
   120 GDP-alpha-D-mannose + YOR381W_M8_GNG_G2 → 120 GDP + YOR381W_M8_GNG_G3  (Golgi)

9440. YOR381W M8 GLNG Golgi N linked glycosylation II sec Mnn1p Mnn2p Mnn5p complex (YOR381W_GLNG_Golgi_N_linked_glycosylation_II_sec_Mnn1p_Mnn2p_Mnn5p_complex)
   4 GDP-alpha-D-mannose + YOR381W_M8_GNG_G3 → 4 GDP + YOR381W_M8_GNG_G4  (Golgi)

9441. YOR381W_M8_GNG_G4 Mature (YOR381W_Mature)
   YOR381W_M8_GNG_G4 → YOR381W_M8_GNG_G4_mature  (Golgi)

9442. YOR384W_degradation_misfolding_c
   YOR384W_misfolding → YOR384W_subunit  (cytoplasm)

9443. r_YOR384W_subunit_degradation
   877 H2O + 877 ATP + YOR384W_subunit → 877 H+ + 877 phosphate + 43 L-glutamate + 15 L-methionine + 42 L-alanine + 12 L-glutamine + 877 ADP + 28 L-aspartate + 43 L-glycine + 33 L-arginine + 22 L-asparagine + 41 L-serine + 12 L-cysteine + 24 L-histidine + 50 L-isoleucine + 17 L-proline + 36 L-threonine + 21 L-tryptophan + 33 L-tyrosine + 68 L-leucine + 48 L-lysine + 43 L-phenylalanine + 45 L-valine  (cytoplasm)

9444. YOR384W M8 GLNG Golgi N linked glycosylation I sec Och1p complex (YOR384W_GLNG_Golgi_N_linked_glycosylation_I_sec_Och1p_complex)
   GDP-alpha-D-mannose + YOR384W_M8 → GDP + YOR384W_M8_GNG_G1  (Golgi)

9445. YOR384W M8 GLNG Golgi N linked glycosylation II sec MPOLI complex (YOR384W_GLNG_Golgi_N_linked_glycosylation_II_sec_MPOLI_complex)
   9 GDP-alpha-D-mannose + YOR384W_M8_GNG_G1 → 9 GDP + YOR384W_M8_GNG_G2  (Golgi)

9446. YOR384W M8 GLNG Golgi N linked glycosylation III sec MPoLII complex (YOR384W_GLNG_Golgi_N_linked_glycosylation_III_sec_MPoLII_complex)
   30 GDP-alpha-D-mannose + YOR384W_M8_GNG_G2 → 30 GDP + YOR384W_M8_GNG_G3  (Golgi)

9447. YOR384W M8 GLNG Golgi N linked glycosylation II sec Mnn1p Mnn2p Mnn5p complex (YOR384W_GLNG_Golgi_N_linked_glycosylation_II_sec_Mnn1p_Mnn2p_Mnn5p_complex)
   GDP-alpha-D-mannose + YOR384W_M8_GNG_G3 → GDP + YOR384W_M8_GNG_G4  (Golgi)

9448. YOR384W_M8_GNG_G4 Mature (YOR384W_Mature)
   YOR384W_M8_GNG_G4 → YOR384W_M8_GNG_G4_mature  (Golgi)

9449. YPL015C folding into n (YPL015C_folding_n)
   YPL015C_peptide → YPL015C_folding  (nucleus)

9450. YPL015C Misfolding (YPL015C_misfold_n)
   YPL015C_folding → YPL015C_misfolding  (nucleus)

9451. YPL015C Misfolding (YPL015C_degradation_misfolding_n)
   YPL015C_misfolding → YPL015C_subunit  (nucleus)

9452. YPL036W ERAD misfold sec Kar2p complex (YPL036W_misfold_ERAD_sec_Kar2p_complex)
   24 H2O + 24 ATP + YPL036W → 24 H+ + 24 phosphate + 24 ADP + YPL036W_misf  (endoplasmic reticulum)

9453. YPL036W_ERAD2B
   YPL036W_misf → YPL036W_misf_G1  (endoplasmic reticulum)

9454. YPL036W_ER no real function3 (YPL036W_ERAD3B)
   YPL036W_misf_G1 → YPL036W_misf_G2  (endoplasmic reticulum)

9455. YPL036W_ER no real function4 (YPL036W_ERAD4B)
   YPL036W_misf_G2 → YPL036W_misf_G3  (endoplasmic reticulum)

9456. YPL036W_GPImisfoldII (YPL036W_ERAD5B)
   YPL036W_misf_G3 → YPL036W_misf_G4  (endoplasmic reticulum)

9457. YPL036W_Survaliancecplx formation of misfoled protein_Yos9p_Hrd3p_Hrd1p_Usa1p_Der1p (YPL036W_ERADL_sec_Cue1p_Ubc6p_Ubc7p_Yos9p_Hrd1p_Hrd3p_Der1p_Usa1p_complex)
   YPL036W_misf_G4 → YPL036W_misf_G5  (endoplasmic reticulum)

9458. YPL036W_cycle_accumulation
   YPL036W_misf → YPL036W_misf2  (endoplasmic reticulum)

9459. YPL036W cycle accumulation sec acc kar2p complex (YPL036W_cycle_accumulation_sec_acc_Kar2p_complex)
   240 H2O + 240 ATP + YPL036W_misf2 → 240 H+ + 240 phosphate + 240 ADP + YPL036W_misfolding_acc  (endoplasmic reticulum)

9460. YPL036W ERAD sec Dsk2p Rad23p Uba1p complex (YPL036W_ERAD7C_sec_Dsk2p_Rad23p_Uba1p_complex)
   YPL036W_misf_G6 → YPL036W_misfolding  (cytoplasm)

9461. YPL036W_degradation_misfolding_c
   YPL036W_misfolding → YPL036W_subunit  (cytoplasm)

9462. r_YPL036W_subunit_degradation
   1231 H2O + 1231 ATP + YPL036W_subunit → 1231 H+ + 1231 phosphate + 61 L-glutamate + 23 L-methionine + 103 L-alanine + 26 L-glutamine + 1231 ADP + 53 L-aspartate + 76 L-glycine + 34 L-arginine + 31 L-asparagine + 71 L-serine + 9 L-cysteine + 13 L-histidine + 69 L-isoleucine + 34 L-proline + 56 L-threonine + 15 L-tryptophan + 23 L-tyrosine + 89 L-leucine + 46 L-lysine + 37 L-phenylalanine + 79 L-valine  (cytoplasm)

9463. YPL036W_COPII_TransM_ERGL1B_sec_Sec12p_Sar1p_Sec23p_Sec24p_Bet1p_Bos1p_complex Pre budding complex forming for soluble proteins (YPL036W_COPII_TransM_ERGL1B_sec_Sec12p_Sar1p_Sec23p_Sec24p_Bet1p_Bos1p_complex)
   H2O + GTP + YPL036W → H+ + phosphate + GDP + YPL036W_COP_coated  (endoplasmic reticulum)

9464. YPL036W Mature (YPL036W_Mature)
   YPL036W → YPL036W_mature  (Golgi)

9465. YPL040C folding into m (YPL040C_folding_m)
   YPL040C_peptide → YPL040C_folding  (mitochondrion)

9466. YPL040C Misfolding (YPL040C_misfold_m)
   YPL040C_folding → YPL040C_misfolding  (mitochondrion)

9467. YPL040C Misfolding (YPL040C_degradation_misfolding_m)
   YPL040C_misfolding → YPL040C_subunit  (mitochondrion)

9468. YPL053C_degradation_misfolding_c
   YPL053C_misfolding → YPL053C_subunit  (cytoplasm)